SRR9220153.asm1 (Gibbons-Lab/2021_microbiome_course_data): 4 hydroxyphenylacetate catabolism
Organism: an organism or community that the file does not name
9 reactions and 6 genes.
The model file names no subsystems; reactions are grouped by the subsystem or pathway that their identifiers have in BiGG, VMH, KEGG or MetaCyc, so a group may be only a fragment of its pathway.

1. 4 hydroxyphenylacetate 3 monooxygenase nadh, EC 1.14.14.9
   4 Hydroxyphenylacetic acid C8H8O3 + H+ + Nicotinamide adenine dinucleotide - reduced + O2 => 3-4-Dihydroxyphenylacetate + H2O + Nicotinamide adenine dinucleotide  (cytosol)
   Genes: k141_231_127

2. 3 4 dihydroxyphenylacetate 2 3 dioxygenase, EC 1.13.11.15
   3-4-Dihydroxyphenylacetate + O2 => 2-Hydroxy-5-carboxymethylmuconate-Semialdehyde + H+  (cytosol)

3. 4 carboxy 2 hydroxymuconate 6 semialdehyde dehydrogenase, EC 1.1.1.312, 1.2.1.60
   2-Hydroxy-5-carboxymethylmuconate-Semialdehyde + H2O + Nicotinamide adenine dinucleotide => 5-Carboxymethyl-2-hydroxymuconate + 2 H+ + Nicotinamide adenine dinucleotide - reduced  (cytosol)
   Genes: k141_55_55 or k141_56_4

4. 5 carboxymethyl 2 hydroxymuconate delta isomerase, EC 5.3.3.10
   5-Carboxymethyl-2-hydroxymuconate => 5-Carboxy-2-oxohept-3-enedioate  (cytosol)

5. 5 carboxy 2 oxohept 3 enedioate decarboxylation
   5-Carboxy-2-oxohept-3-enedioate + H+ => 2-Hydroxyhepta-2-4-dienedioate + CO2  (cytosol)
   Genes: k141_27_11

6. 2hh24dd hydratase
   2-Hydroxyhepta-2-4-dienedioate + H2O => 4-Hydroxy-2-ketopimelate  (cytosol)
   Genes: k141_241_9

7. 4h2kpi Lyase, EC 4.1.2.52
   4-Hydroxy-2-ketopimelate => Pyruvate + Succinic semialdehyde  (cytosol)
   Genes: k141_111_60

8. 4 hydroxyphenylacetate 3 monooxygenase nadh, EC 1.14.14.9
   4-Hydroxyphenylacetate + H+ + Nicotinamide adenine dinucleotide - reduced + O2 => 3-4-Dihydroxyphenylacetate + H2O + Nicotinamide adenine dinucleotide  (cytosol)
   Genes: k141_231_127

9. 3 4 dihydroxyphenylacetate 2 3 dioxygenase, EC 1.13.11.15
   3-4-Dihydroxyphenylacetate + O2 => 2-Hydroxy-5-carboxymethylmuconate-Semialdehyde + H+  (cytosol)